Purine metabolism in an organism or community that the file does not name
Subsystem of SRR9222102.asm1 (Gibbons-Lab/2021_microbiome_course_data), a genome-scale metabolic model of an organism or community that the file does not name. It holds 11 reactions and 6 genes.
The model file names no subsystems; reactions are grouped by the subsystem or pathway that their identifiers have in BiGG, VMH, KEGG or MetaCyc, so a group may be only a fragment of its pathway.

1. DGTP:pyruvate 2-O-phosphotransferase, cytosol (AGPOP), EC 2.7.1.40
   DGDP + H+ + Phosphoenolpyruvate => DGTP + Pyruvate  (cytosol)
   Genes: k141_72_363

2. AP3S
   ADP + ATP + 4 H+ => P1,P3-Bis(5-adenosyl) triphosphate + Diphosphate  (cytosol)
   Genes: k141_85_46

3. TPHAP
   H2O + P1,P3-Bis(5-adenosyl) triphosphate => ADP + AMP + 5 H+  (cytosol)

4. ATAH_1
   Allantoate + H2O <=> (-)-Ureidoglycolate + Urea  (cytosol)

5. Deoxyguanosine kinase (DGNSK), EC 2.7.1.113, 2.7.1.145, 2.7.1.74
   ATP + Deoxyguanosine => ADP + DGMP + H+  (cytosol)
   Genes: k141_72_407

6. GDPDPKE
   ATP + GTP + 6 H+ => AMP + PppGpp  (cytosol)
   Genes: k141_72_235

7. PPGPPDPE
   H2O + PppGpp => GTP + 7 H+ + Diphosphate  (cytosol)
   Genes: k141_72_235

8. Ribosylpyrimidine nucleosidase (GNNUC), EC 3.2.2.1, 3.2.2.8
   Guanosine + H2O => Guanine + D-Ribose  (cytosol)
   Genes: k141_38_22

9. Nucleoside diphosphate kinase  ATPIDP (NDPK9), EC 2.7.4.6
   ATP + IDP <=> ADP + ITP  (cytosol)
   Genes: k141_38_28

10. R1PI
   2-Deoxy-D-ribose 1-phosphate + 2 H+ <=> 2-deoxy-alpha-D-ribose 1-phosphate  (cytosol)

11. DATP:pyruvate O2-phosphotransferase Purine metabolism EC:2.7.1.40 (r0280)
   DADP + H+ + Phosphoenolpyruvate => DATP + Pyruvate  (cytosol)
   Genes: k141_72_363

Genes: k141_72_363, k141_85_46, k141_72_407, k141_72_235, k141_38_22, k141_38_28